Xenobiotic tolerance in an organism or community that the file does not name
Subsystem of SRR9274872.asm1 (Gibbons-Lab/2021_microbiome_course_data), a genome-scale metabolic model of an organism or community that the file does not name. It holds 11 reactions and 3 genes.
The model file names no subsystems; reactions are grouped by the subsystem or pathway that their identifiers have in BiGG, VMH, KEGG or MetaCyc, so a group may be only a fragment of its pathway.

1. TNT nitroreductase 4 Hydroxylamino 2 6 dinitrotoluene (TNTR1)
   H+ + 2 NADPH + 2 4 6 Trinitrotoluene → 4 Hydroxylamino 2 6 dinitrotoluene + H2O + 2 NADP+  (cytosol)
   Genes: k141_109_49

2. 2 4 6 dinitrotoluene meisenheimer dihydrideTNT derived hydroxylamines condensation (TNTHAC1)
   4 Hydroxylamino 2 6 dinitrotoluene + 2 4 6 trinitrotoluene Meisenheimer dihydride complex → N N bis 3 5 dinitrotolyl amine + H2O + Nitrite  (cytosol)
   Genes: none (spontaneous)

3. N N bis 3 5 dinitrotolyl  amine extrusion pump (DNTAep)
   N N bis 3 5 dinitrotolyl amine [cytosol] + H+ [periplasm] → N N bis 3 5 dinitrotolyl amine [extracellular space] + H+ [cytosol]
   Genes: k141_43_46 and k141_76_28

4. TNT nitroreductase 4 Hydroxylamino 2 6 dinitrotoluene (TNTR1x)
   H+ + 2 NADH + 2 4 6 Trinitrotoluene → 4 Hydroxylamino 2 6 dinitrotoluene + H2O + 2 NAD+  (cytosol)
   Genes: k141_109_49

5. TNT nitroreductase 2 Hydroxylamino 4 6 dinitrotoluene (TNTR2)
   H+ + 2 NADPH + 2 4 6 Trinitrotoluene → 2 Hydroxylamino 4 6 dinitrotoluene + H2O + 2 NADP+  (cytosol)
   Genes: k141_109_49

6. 2 4 6 dinitrotoluene meisenheimer dihydrideTNT derived hydroxylamines condensation (TNTHAC2)
   2 Hydroxylamino 4 6 dinitrotoluene + 2 4 6 trinitrotoluene Meisenheimer dihydride complex → N 2 methyl 3 5 dinitrophenyl 4 methyl 3 5 dinitroaniline + H2O + Nitrite  (cytosol)
   Genes: none (spontaneous)

7. N  2 methyl 3 5 dinitrophenyl  4 methyl 3 5 dinitroaniline extrusion pump (MDNTHAep)
   N 2 methyl 3 5 dinitrophenyl 4 methyl 3 5 dinitroaniline [cytosol] + H+ [periplasm] → N 2 methyl 3 5 dinitrophenyl 4 methyl 3 5 dinitroaniline [extracellular space] + H+ [cytosol]
   Genes: k141_43_46 and k141_76_28

8. TNT nitroreductase 2 Hydroxylamino 4 6 dinitrotoluene (TNTR2x)
   H+ + 2 NADH + 2 4 6 Trinitrotoluene → 2 Hydroxylamino 4 6 dinitrotoluene + H2O + 2 NAD+  (cytosol)
   Genes: k141_109_49

9. TNT nitroreductase Meisenheimer monohydride complex forming (TNTR3)
   H+ + NADPH + 2 2 4 6 Trinitrotoluene → NADP+ + 2 2 4 6 Trinitrotoluene Meisenheimer monohydride complex  (cytosol)

10. TNT nitroreductase Meisenheimer dihydride complex forming (TNTR4)
   H+ + NADPH + 2 2 4 6 Trinitrotoluene Meisenheimer monohydride complex → NADP+ + 2 2 4 6 trinitrotoluene Meisenheimer dihydride complex  (cytosol)

11. 2 4 6 trinitrotoluene extrusion pump (TNTep)
   H+ [periplasm] + 2 4 6 Trinitrotoluene [cytosol] → H+ [cytosol] + 2 4 6 Trinitrotoluene [extracellular space]
   Genes: k141_43_46 and k141_76_28